Mannan Metabolism in an organism or community that the file does not name
Subsystem of SRR9221952.asm1 (Gibbons-Lab/2021_microbiome_course_data), a genome-scale metabolic model of an organism or community that the file does not name. It holds 6 reactions.
The model file names no subsystems; reactions are grouped by the subsystem or pathway that their identifiers have in BiGG, VMH, KEGG or MetaCyc, so a group may be only a fragment of its pathway.

- Galactomannan(n=4 repeat units mannose, alpha-1,4 man) + 3 H2O -> D-Galactose + 3 D-Mannose in the cytosol. Hydrolysis of galactomannan, no gene assigned.
- Galactomannan(n=6 repeat units mannose, alpha-1,4 man) + 5 H2O -> 2 D-Galactose + 4 D-Mannose in the cytosol. Hydrolysis of galactomannan, no gene assigned.
- Glucomannan (n=4 repeat units, glc beta-1,4 man) + 3 H2O -> D-Glucose + 3 D-Mannose in the cytosol. Hydrolysis of glucomannan, no gene assigned.
- Glucomannan (n=6 repeat units, glc beta-1,4 man) + 5 H2O -> 2 D-Glucose + 4 D-Mannose in the cytosol. Hydrolysis of glucomannan, no gene assigned.
- H2O + Mannotriose (beta-1,4) -> D-Mannose + Mannobiose (beta-1,4) in the cytosol. Mannase, no gene assigned.
- H2O + Mannobiose (beta-1,4) -> 2 D-Mannose in the cytosol. Mannase, no gene assigned.